The Consensus Genome-Scale Metabolic Model of Yeast (hongzhonglu/digital_cell_course): Transport [m, mm]
Organism: Saccharomyces cerevisiae S288C
6 reactions and 3 genes.

1. H+ transport, mitochondrion-mitochondrial membrane
   H+ [mitochondrion] <=> H+ [mitochondrial membrane]

2. glycerol 3-phosphate transport, mitochondrion-mitochondrial membrane
   glycerol 3-phosphate [mitochondrion] <=> glycerol 3-phosphate [mitochondrial membrane]

3. CMP transport, mitochondrion-mitochondrial membrane
   CMP [mitochondrion] <=> CMP [mitochondrial membrane]
   Genes: RIM2

4. CTP transport, mitochondrion-mitochondrial membrane
   CTP [mitochondrion] <=> CTP [mitochondrial membrane]
   Genes: RIM2

5. phosphate transport, mitochondrion-mitochondrial membrane
   phosphate [mitochondrion] <=> phosphate [mitochondrial membrane]
   Genes: PIC2 or MIR1

6. diphosphate transport, mitochondrion-mitochondrial membrane
   diphosphate [mitochondrion] <=> diphosphate [mitochondrial membrane]

Genes: RIM2, PIC2, MIR1